Purine catabolism in Enterococcus faecium 505
Subsystem of AGORA2 Enterococcus faecium 505, a genome-scale metabolic model of Enterococcus faecium 505, version 2.01. It holds 12 reactions and 17 genes.

- 5-amino-1-(5-phospho-D-ribosyl)imidazole-4-carboxylate + proton => 5-amino-1-(5-phospho-D-ribosyl)imidazole + Carbon dioxide in the cytosol. 5aizc decarboxylase (EC 4.1.1.21), encoded by (HMPREF1348_RS12410 and HMPREF1348_RS12405) or HMPREF1348_RS12410 or HMPREF1348_RS12405 or (tdc or WP_025478560.1).
- 5-Hydroxyisourate + Water <=> 5-Hydroxy-2-oxo-4-ureido-2,5-dihydro-1H-imidazole-5-carboxylate + proton in the cytosol. 5-Hydroxyisourate amidohydrolase, encoded by WP_033795734.1 or HMPREF1348_RS04165 or WP_002372430.1.
- N-Formimidoylglycine <=> 4-Imidazolone + Water + proton in the cytosol. N-Formiminoglycine hydroxylase, encoded by HMPREF1348_RS05125.
- Nebularine + hydrogenphosphate <=> Purine + alpha-D-Ribose 1-phosphate in the cytosol. Purine nucleoside:orthophosphate ribosyltransferase, encoded by WP_002373144.1 or WP_002373143.1.
- Guanosine + hydrogenphosphate <=> Guanine + alpha-D-Ribose 1-phosphate in the cytosol. Purine-Nucleoside Phosphorylase (Guanosine) (EC 2.4.2.1, 2.4.2.15), encoded by (HMPREF1348_RS07560 or HMPREF1348_RS07565) or (WP_002373143.1 or WP_002373144.1).
- Deoxyguanosine + hydrogenphosphate <=> 2-Deoxy-D-ribose 1-phosphate + Guanine in the cytosol. Purine-Nucleoside Phosphorylase (Deoxyguanosine) (EC 2.4.2.1, 2.4.2.4), encoded by (HMPREF1348_RS07560 or HMPREF1348_RS07565) or (WP_002373144.1 or WP_002373143.1).
- 2-deoxyadenosine + hydrogenphosphate <=> 2-Deoxy-D-ribose 1-phosphate + Adenine in the cytosol. Purine-Nucleoside Phosphorylase (Deoxyadenosine) (EC 2.4.2.1), encoded by (HMPREF1348_RS07565 or HMPREF1348_RS07560) or (WP_002373144.1 or WP_002373143.1).
- Deoxyinosine + hydrogenphosphate <=> 2-Deoxy-D-ribose 1-phosphate + Hypoxanthine in the cytosol. Purine-Nucleoside Phosphorylase (Deoxyinosine) (EC 2.4.2.1, 2.4.2.4), encoded by (HMPREF1348_RS07565 or HMPREF1348_RS07560) or (WP_002373144.1 or WP_002373143.1).
- Inosine + hydrogenphosphate <=> Hypoxanthine + alpha-D-Ribose 1-phosphate in the cytosol. Purine-Nucleoside Phosphorylase (Inosine) (EC 2.4.2.1, 2.4.2.15), encoded by (HMPREF1348_RS07560 or HMPREF1348_RS07565) or (WP_002373143.1 or WP_002373144.1).
- hydrogenphosphate + Urate-3-ribonucleoside <=> alpha-D-Ribose 1-phosphate + Urate in the cytosol. Urate-3-ribonucleoside:orthophosphate D-ribosyltransferase, encoded by WP_002312334.1 or HMPREF1348_RS07520.
- Water + Xanthine <=> 5-Ureido-4-imidazole carboxylate + proton in the cytosol. Xanthine hydrolysis, encoded by HMPREF1348_RS05125.
- 5-Phospho-alpha-D-ribose 1-diphosphate + Xanthine => Diphosphate + Xanthosine 5-phosphate in the cytosol. xanthine phosphoribosyltransferase (EC 2.4.2.22, 2.4.2.8), encoded by HMPREF1348_RS09375 or (WP_002292242.1 or HMPREF1348_RS12395).